Biosynthesis of nucleotide sugars - Dokdonia donghaensis
KEGG pathway ddo01250
Organism: Dokdonia donghaensis (Prokaryotes > Bacteria > Bacteroidota > Dokdonia)
Projected from a reference pathway through KEGG orthologs, so not all of it need apply to this organism.
Class: Pathway map

CMP-KDO biosynthesis, ribulose-5P => CMP-KDO (module M00063, complete in this genome):
1) D-Ribulose 5-phosphate => D-Arabinose 5-phosphate. D-Arabinose 5-phosphate <=> D-Ribulose 5-phosphate (R01530, EC 5.3.1.13). Catalysed by arabinose-5-phosphate isomerase: kdsD (I597_2705).
2) D-Arabinose 5-phosphate => 3-Deoxy-D-manno-octulosonate 8-phosphate. 3-Deoxy-D-manno-octulosonate 8-phosphate + Orthophosphate <=> Phosphoenolpyruvate + D-Arabinose 5-phosphate + H2O (R03254, EC 2.5.1.55). Catalysed by 2-dehydro-3-deoxyphosphooctonate aldolase (KDO 8-P synthase): kdsA (I597_2892).
3) 3-Deoxy-D-manno-octulosonate 8-phosphate => 3-Deoxy-D-manno-octulosonate. 3-Deoxy-D-manno-octulosonate 8-phosphate + H2O <=> 3-Deoxy-D-manno-octulosonate + Orthophosphate (R03350, EC 3.1.3.45). Catalysed by 3-deoxy-D-manno-octulosonate 8-phosphate phosphatase (KDO 8-P phosphatase): kdsC (I597_1799).
4) 3-Deoxy-D-manno-octulosonate => CMP-3-deoxy-D-manno-octulosonate. CTP + 3-Deoxy-D-manno-octulosonate <=> Diphosphate + CMP-3-deoxy-D-manno-octulosonate (R03351, EC 2.7.7.38). Catalysed by 3-deoxy-manno-octulosonate cytidylyltransferase (CMP-KDO synthetase): kpsU (I597_2200).

dTDP-L-Rha biosynthesis, Glc-1P => dTDP-L-Rha (module M00793, complete in this genome):
1) D-Glucose 1-phosphate => dTDP-glucose. dTTP + D-Glucose 1-phosphate <=> Diphosphate + dTDP-glucose (R02328, EC 2.7.7.24). Catalysed by glucose-1-phosphate thymidylyltransferase: glmU (I597_0685), rmlA2 (I597_2194).
2) dTDP-glucose => dTDP-4-oxo-6-deoxy-D-glucose. dTDP-glucose <=> dTDP-4-oxo-6-deoxy-D-glucose + H2O (R06513, EC 4.2.1.46). Catalysed by dTDP-glucose 4,6-dehydratase: I597_0650, rfbB (I597_2195).
3) dTDP-4-oxo-6-deoxy-D-glucose <=> dTDP-4-dehydro-beta-L-rhamnose (R06514, EC 5.1.3.13). Catalysed by dTDP-4-dehydrorhamnose 3,5-epimerase: rmlC (I597_2193).
4) dTDP-4-dehydro-beta-L-rhamnose => dTDP-L-rhamnose. dTDP-L-rhamnose + NADP+ <=> dTDP-4-dehydro-beta-L-rhamnose + NADPH + H+ (R02777, EC 1.1.1.133). Catalysed by dTDP-4-dehydrorhamnose reductase: rmlD (I597_2192).

UDP-L-FucNAc biosynthesis, UDP-GlcNAc => UDP-L-FucNAc (module M00923, complete in this genome):
1) UDP-N-acetyl-alpha-D-glucosamine => UDP-2-acetamido-2,6-dideoxy-beta-L-arabino-hexos-4-ulose. UDP-N-acetyl-alpha-D-glucosamine <=> UDP-2-acetamido-2,6-dideoxy-beta-L-arabino-hexos-4-ulose + H2O (R09697, EC 4.2.1.115). Catalysed by UDP-N-acetylglucosamine 4,6-dehydratase: capD (I597_2184).
2) UDP-2-acetamido-2,6-dideoxy-beta-L-arabino-hexos-4-ulose <=> UDP-2-acetamido-2,6-dideoxy-beta-L-lyxo-4-hexulose (R12553, EC 1.1.1.367). Catalysed by UDP-2-acetamido-2,6-beta-L-arabino-hexul-4-ose reductase: I597_2182.
3) UDP-2-acetamido-2,6-dideoxy-beta-L-lyxo-4-hexulose => UDP-2-acetamido-2,6-dideoxy-beta-L-talose. UDP-2-acetamido-2,6-dideoxy-beta-L-lyxo-4-hexulose + NADPH + H+ <=> UDP-2-acetamido-2,6-dideoxy-beta-L-talose + NADP+ (R12552, EC 1.1.1.367). Catalysed by UDP-2-acetamido-2,6-beta-L-arabino-hexul-4-ose reductase: I597_2182.
4) UDP-2-acetamido-2,6-dideoxy-beta-L-talose <=> UDP-N-acetyl-beta-L-fucosamine (R10676, EC 5.1.3.28). Catalysed by UDP-N-acetyl-L-fucosamine synthase: wbpI (I597_2181).

UDP-GalNAcA biosynthesis, UDP-GlcNAc => UDP-GalNAcA (module M01036, complete in this genome):
1) UDP-N-acetyl-alpha-D-glucosamine => UDP-N-acetyl-2-amino-2-deoxy-D-glucuronate. UDP-N-acetyl-alpha-D-glucosamine + 2 NAD+ + H2O <=> UDP-N-acetyl-2-amino-2-deoxy-D-glucuronate + 2 NADH + 2 H+ (R00421, EC 1.1.1.136). Catalysed by UDP-N-acetyl-D-glucosamine/UDP-N-acetyl-D-galactosamine dehydrogenase: wbpA (I597_2196).
2) UDP-N-acetyl-2-amino-2-deoxy-D-glucuronate <=> UDP-N-acetyl-D-galactosaminuronic acid (R08706, EC 5.1.3.45). Catalysed by UDP-N-acetylglucosamine/UDP-N-acetyl-alpha-D-glucosaminouronate 4-epimerase: I597_2197.
3) From the substrate of step 1: UDP-N-acetyl-alpha-D-glucosamine <=> UDP-N-acetyl-D-galactosamine (R00418, EC 5.1.3.7). Catalysed by UDP-N-acetylglucosamine/UDP-N-acetyl-alpha-D-glucosaminouronate 4-epimerase: I597_2197.
4) UDP-N-acetyl-D-galactosamine => UDP-N-acetyl-D-galactosaminuronic acid. UDP-N-acetyl-D-galactosamine + 2 NAD+ + H2O <=> UDP-N-acetyl-D-galactosaminuronic acid + 2 NADH + 2 H+ (R06894, EC 1.1.1.-). Catalysed by UDP-N-acetyl-D-glucosamine/UDP-N-acetyl-D-galactosamine dehydrogenase: wbpA.

GDP-Man biosynthesis, Fru-6P => GDP-Man (module M01000, complete in this genome):
1) D-Fructose 6-phosphate <=> D-Mannose 6-phosphate. D-Mannose 6-phosphate <=> D-Fructose 6-phosphate (R00772, EC 5.3.1.8). Catalysed by mannose-6-phosphate isomerase: gmuF (I597_1031), yvyI_1 (I597_1867), yvyI_2 (I597_1868).
2) D-Mannose 6-phosphate <=> D-Mannose 1-phosphate (R01818, EC 5.4.2.8). Catalysed by phosphomannomutase: algC (I597_2221).
3) D-Mannose 1-phosphate => GDP-mannose. GTP + D-Mannose 1-phosphate <=> Diphosphate + GDP-mannose (R00885, EC 2.7.7.13). Catalysed by mannose-1-phosphate guanylyltransferase: rfbM (I597_1199).

UDP-Gal biosynthesis, Gal => UDP-Gal (module M00554, complete in this genome):
1) alpha-D-Galactose => alpha-D-Galactose 1-phosphate. ATP + alpha-D-Galactose <=> ADP + alpha-D-Galactose 1-phosphate (R01092, EC 2.7.1.6). Catalysed by galactokinase: galK (I597_1187).
2) alpha-D-Galactose 1-phosphate => UDP-alpha-D-galactose. UDP-glucose + alpha-D-Galactose 1-phosphate <=> D-Glucose 1-phosphate + UDP-alpha-D-galactose (R00955, EC 2.7.7.12). Catalysed by UDPglucose--hexose-1-phosphate uridylyltransferase: galT (I597_1188).

GDP-L-Fuc biosynthesis, GDP-Man => GDP-L-Fuc (module M01016, complete in this genome):
1) GDP-mannose => GDP-4-dehydro-6-deoxy-D-mannose. GDP-mannose <=> GDP-4-dehydro-6-deoxy-D-mannose + H2O (R00888, EC 4.2.1.47). Catalysed by GDPmannose 4,6-dehydratase: gmd (I597_0641).
2) GDP-4-dehydro-6-deoxy-D-mannose => GDP-L-fucose. GDP-L-fucose + NADP+ <=> GDP-4-dehydro-6-deoxy-D-mannose + NADPH + H+ (R05692, EC 1.1.1.271). Catalysed by GDP-L-fucose synthase: fcl (I597_0642).

UDP-GlcA/GalA biosynthesis, UDP-Glc => UDP-GlcA => UDP-GalA (module M00999, complete in this genome):
1) UDP-glucose => UDP-glucuronate. UDP-glucose + H2O + 2 NAD+ <=> UDP-glucuronate + 2 NADH + 2 H+ (R00286, EC 1.1.1.22). Catalysed by UDPglucose 6-dehydrogenase: tuaD (I597_2189).
2) UDP-glucuronate <=> UDP-D-galacturonate (R01385, EC 5.1.3.6). Catalysed by UDP-glucuronate 4-epimerase: I597_2190.

UDP-MurNAc biosynthesis, Fru-6P => UDP-MurNAc (module M00995, partly present):
1) D-Fructose 6-phosphate => D-Glucosamine 6-phosphate. L-Glutamine + D-Fructose 6-phosphate <=> L-Glutamate + D-Glucosamine 6-phosphate (R00768, EC 2.6.1.16). Catalysed by glutamine---fructose-6-phosphate transaminase (isomerizing): glmS (I597_0402).
2) D-Glucosamine 6-phosphate => alpha-D-Glucosamine 1-phosphate. Reaction R02060. No gene is listed for this step.
3) alpha-D-Glucosamine 1-phosphate => N-Acetyl-alpha-D-glucosamine 1-phosphate. Reaction R05332. No gene is listed for this step.
4) N-Acetyl-alpha-D-glucosamine 1-phosphate => UDP-N-acetyl-alpha-D-glucosamine. Reaction R00416. No gene is listed for this step.
5) UDP-N-acetyl-alpha-D-glucosamine => UDP-N-acetyl-3-(1-carboxyvinyl)-D-glucosamine. Phosphoenolpyruvate + UDP-N-acetyl-alpha-D-glucosamine <=> UDP-N-acetyl-3-(1-carboxyvinyl)-D-glucosamine + Orthophosphate (R00660, EC 2.5.1.7). Catalysed by UDP-N-acetylglucosamine 1-carboxyvinyltransferase: murA (I597_1645).
6) UDP-N-acetyl-3-(1-carboxyvinyl)-D-glucosamine => UDP-N-acetylmuramate. UDP-N-acetylmuramate + NAD+ <=> UDP-N-acetyl-3-(1-carboxyvinyl)-D-glucosamine + NADH + H+ (R03191, EC 1.3.1.98). Catalysed by UDP-N-acetylmuramate dehydrogenase: murB (I597_2872). Alternatively: UDP-N-acetylmuramate + NADP+ <=> UDP-N-acetyl-3-(1-carboxyvinyl)-D-glucosamine + NADPH + H+ (R03192, EC 1.3.1.98). Catalysed by UDP-N-acetylmuramate dehydrogenase: murB.

UDP-Glc biosynthesis, Glc => UDP-Glc (module M00549, partly present):
1) alpha-D-Glucose => alpha-D-Glucose 6-phosphate. Polyphosphate + alpha-D-Glucose <=> Polyphosphate + alpha-D-Glucose 6-phosphate (R02189, EC 2.7.1.63). Catalysed by polyphosphate glucokinase: ppgK (I597_2307).
2) alpha-D-Glucose 6-phosphate => D-Glucose 1-phosphate. D-Glucose 1-phosphate <=> alpha-D-Glucose 6-phosphate (R00959, EC 5.4.2.2). Catalysed by phosphoglucomutase: pgcA (I597_2419).
3) D-Glucose 1-phosphate => UDP-glucose. Reaction R00289. No gene is listed for this step.

Further reactions:
UDP-2-acetamido-2-deoxy-alpha-D-ribo-hex-3-uluronate => UDP-2-acetamido-3-amino-2,3-dideoxy-alpha-D-glucuronate. UDP-2-acetamido-2-deoxy-alpha-D-ribo-hex-3-uluronate + L-Glutamate <=> UDP-2-acetamido-3-amino-2,3-dideoxy-alpha-D-glucuronate + 2-Oxoglutarate (R10141, EC 2.6.1.98). Catalysed by UDP-2-acetamido-2-deoxy-ribo-hexuluronate aminotransferase: wbpE (I597_0262).
1,6-Anhydro-N-acetyl-beta-muramate => N-Acetylmuramic acid 6-phosphate. ATP + 1,6-Anhydro-N-acetyl-beta-muramate + H2O <=> ADP + N-Acetylmuramic acid 6-phosphate (R12755, EC 2.7.1.170). Catalysed by anhydro-N-acetylmuramic acid kinase: anmK (I597_0081).
UDP-glucose <=> UDP-alpha-D-galactose (R00291, EC 5.1.3.2). Catalysed by UDP-glucose 4-epimerase: galE_1 (I597_1179), galE_2 (I597_1407).
D-Glucose 1-phosphate => ADP-glucose. ATP + D-Glucose 1-phosphate <=> Diphosphate + ADP-glucose (R00948, EC 2.7.7.27). Catalysed by glucose-1-phosphate adenylyltransferase: glgC (I597_2626).
alpha-D-Glucose 6-phosphate <=> D-Fructose 6-phosphate (R13199, EC 5.3.1.9). Catalysed by glucose-6-phosphate isomerase: pgi (I597_0347).
D-Fructose => D-Fructose 6-phosphate. ATP + D-Fructose <=> ADP + D-Fructose 6-phosphate (R00760, EC 2.7.1.4). Catalysed by fructokinase: kdgK_2 (I597_0919), kdgK_3 (I597_1057).

Modules complete in this genome:
CMP-KDO biosynthesis, ribulose-5P => CMP-KDO (M00063)
UDP-Gal biosynthesis, Gal => UDP-Gal (M00554)
dTDP-L-Rha biosynthesis, Glc-1P => dTDP-L-Rha (M00793)
UDP-L-FucNAc biosynthesis, UDP-GlcNAc => UDP-L-FucNAc (M00923)
GDP-L-Fuc biosynthesis, GDP-Man => GDP-L-Fuc (M01016)
UDP-GalNAcA biosynthesis, UDP-GlcNAc => UDP-GalNAcA (M01036)
UDP-GlcA/GalA biosynthesis, UDP-Glc => UDP-GlcA => UDP-GalA (M00999)
GDP-Man biosynthesis, Fru-6P => GDP-Man (M01000)
